A KEGG organism pathway
Organism: Rhodococcus sp. BH4 (Prokaryotes > Bacteria > Actinomycetota > Rhodococcus)
The steps and any description are KEGG's general ones. This genome's genes are matched to them by orthology.
Only part of this genome's gene assignments is listed here.

Reactions:
* Dolichyl phosphate D-mannose + [Protein]-L-serine <=> Dolichyl phosphate + G13027 (R07620, EC 2.4.1.109). Catalysed by dolichyl-phosphate-mannose-protein mannosyltransferase: A0W34_20955.

The pathway described above: Other types of O-glycan biosynthesis - Rhodococcus sp. BH4
KEGG pathway rhbh00514
Class: Metabolism > Glycan biosynthesis and metabolism

O-linked glycosylation is the attachment of monosaccharides to the hydroxyl groups of amino acids, mostly serine and threonine, and is found in eukaryotes, archaea and bacteria. O-glycans exhibit diverse types of modifications where the innermost monosaccharide is N-acetylgalactosamine (map00512), mannose in mammals (map00515), and others (this map) including N-acetylglucosamine, fucose, glucose, galactose, mannose in yeast and arabinose in plants.
